Path2Models BMID000000140902: Glycerolipid metabolism
Organism: Halorhabdus utahensis (strain DSM 12940 / JCM 11049 / AX-2)
4 reactions and 5 genes.
The model assigns no subsystems; reactions are grouped by the KEGG pathway of their KEGG reaction, so a group may be only a fragment of its pathway. Arrows are two-way because the pipeline did not curate directions.

reaction | equation | compartment | EC | gene rule | PMID
ATP:glycerol 3-phosphotransferase | H(+) + sn-glycerol 3-phosphate(2-) + ADP ⇌ ATP + alditol | intracellular | 2.7.1.30 | glpK [Huta_1472] or MetaCyc_GH3V_1492_MONOMER | -
sn-glycerol-3-phosphate phosphohydrolase | H2O + sn-glycerol 3-phosphate(2-) ⇌ alditol + phosphate | intracellular | 3.1.3.21 | glpK [Huta_1472] | -
Digalactosyl-diacylglycerol galactohydrolase | 3-[alpha-D-galactosyl-(1->6)-beta-D-galactosyl]-1,2-diacyl-sn-glycerol + H2O ⇌ D-galactopyranose + 1,2-diacyl-3-beta-D-galactosyl-sn-glycerol | intracellular | 3.2.1.22 | HUTA_RS00770 [Huta_0159] or HUTA_RS04225 [Huta_0863] | -
UDP-6-sulfo-6-deoxyglucose sulfohydrolase | H2O + UDP-alpha-D-6-sulfoquinovose ⇌ UDP-D-glucose(2-) + HSO(3)(-) | intracellular | 3.13.1.1 | MetaCyc_GH3V_1131_MONOMER | -